Lactobacillus spicheri strain LP38 (Tjmoutinho/Lactobacillus): Peptidoglycan biosynthesis
Organism: Levilactobacillus spicheri
7 reactions and 4 genes.
The model file names no subsystems; reactions are grouped by the subsystem or pathway that their identifiers have in BiGG, VMH, KEGG or MetaCyc, so a group may be only a fragment of its pathway.

1. UDP-N-acetylmuramoyl-L-alanyl-D-glutamate:L-lysine gamma-ligase (ADP-forming), EC 6.3.2.7
   ATP + L-Lysine + UDP-N-acetylmuramoyl-L-alanyl-D-glutamate <=> ADP + Phosphate + H+ + UDP-N-acetylmuramoyl-L-alanyl-D-glutamyl-L-lysine  (cytosol)
   Genes: 216463_._3_._peg_._2496

2. Undecaprenyl-diphosphate phosphohydrolase, EC 3.6.1.27
   H2O + Bactoprenyl diphosphate => Phosphate + 2 H+ + Undecaprenylphosphate  (cytosol)

3. UDPMurAc(oyl-L-Ala-D-gamma-Glu-L-Lys-D-Ala-D-Ala):undecaprenyl-phosphate phospho-N-acetylmuramoyl-pentapeptide-transferase, EC 2.7.8.13
   Undecaprenylphosphate + UDPMurAc(oyl-L-Ala-D-gamma-Glu-L-Lys-D-Ala-D-Ala) <=> UMP + MurAc(oyl-L-Ala-D-gamma-Glu-L-Lys-D-Ala-D-Ala)-diphospho- undecaprenol  (cytosol)
   Genes: 216463_._3_._peg_._1346

4. UDP-N-acetylmuramoyl-L-alanyl-gamma-D-glutamyl-meso-2,6-diaminopimeloyl-D-alanyl-D-alanine:undecaprenyl-phosphate phospho-N-acetylmuramoyl-pentapeptide-transferase, EC 2.7.8.13
   Undecaprenylphosphate + UDP-N-acetylmuramoyl-L-alanyl-D-glutamyl-6-carboxy-L-lysyl-D-alanyl- D-alanine <=> UMP + Undecaprenyl-diphospho-N-acetylmuramoyl-L-alanyl-D-glutamyl-meso-2-6-diaminopimeloyl-D-alanyl-D-alanine  (cytosol)
   Genes: 216463_._3_._peg_._1346

5. UDP-N-acetyl-D-glucosamine:undecaprenyl-diphospho-N-acetylmuramoyl-L-alanyl-gamma-D-glutamyl-meso-2,6-diaminopimeloyl-D-alanyl-D-alanine 4-beta-N-acetylglucosaminlytransferase, EC 2.4.1.227
   UDP-N-acetylglucosamine + Undecaprenyl-diphospho-N-acetylmuramoyl-L-alanyl-D-glutamyl-meso-2-6-diaminopimeloyl-D-alanyl-D-alanine <=> UDP + Undecaprenyl-diphospho-N-acetylmuramoyl--N-acetylglucosamine-L-ala-D-glu-meso-2-6-diaminopimeloyl-D-ala-D-ala  (cytosol)
   Genes: 216463_._3_._peg_._1344

6. UDP-N-acetyl-D-glucosamine:N-acetyl-alpha-D-muramyl(oyl-L-Ala-gamma-D-Glu-L-Lys-D-Ala-D-Ala)-diphosphoundecaprenol 4-beta-N-acetylglucosaminlytransferase, EC 2.4.1.227
   UDP-N-acetylglucosamine + MurAc(oyl-L-Ala-D-gamma-Glu-L-Lys-D-Ala-D-Ala)-diphospho- undecaprenol <=> UDP + Undecaprenyl-diphospho-N-acetylmuramoyl-(N-acetylglucosamine)-L-alanyl-gamma-D-glutamyl-L-lysyl-D-alanyl-D-alanine  (cytosol)
   Genes: 216463_._3_._peg_._1344

7. Undecaprenyl-diphospho-N-acetylmuramoyl-(N-acetylglucosamine)-L-alanyl-gamma-D-glutamyl-L-lysyl-D-alanyl-D-alanine:ammonia ligase (ADP-forming), EC 6.3.5.-
   ATP + NH3 + Undecaprenyl-diphospho-N-acetylmuramoyl-(N-acetylglucosamine)-L-alanyl-gamma-D-glutamyl-L-lysyl-D-alanyl-D-alanine => ADP + Phosphate + H+ + Undecaprenyl-diphospho-N-acetylmuramoyl-(N-acetylglucosamine)-L-alanyl-D-isoglutaminyl-L-lysyl-D-alanyl-D-alanine  (cytosol)
   Genes: 216463_._3_._peg_._2488

Genes: 216463_._3_._peg_._1344, 216463_._3_._peg_._1346, 216463_._3_._peg_._2496, 216463_._3_._peg_._2488